Ubiquinone and other terpenoid-quinone biosynthesis in an organism or community that the file does not name
Subsystem of Flavobacterium_sp_A33_bc77_testmultiplegenomes (TheMEMOLab/SalmonMicrobialGenomeAtlas_SMGA), a genome-scale metabolic model of an organism or community that the file does not name. It holds 18 reactions and 8 genes.

- chorismate -> 4-hydroxybenzoate + Pyruvate in the cytosol. Chorismate pyruvate lyase (EC 4.1.3.40), no gene assigned.
- 4-hydroxybenzoate + all-trans-Octaprenyl diphosphate -> 3-Octaprenyl-4-hydroxybenzoate + Diphosphate in the cytosol. Hydroxybenzoate octaprenyltransferase (EC 2.5.1.39), no gene assigned.
- 3-Octaprenyl-4-hydroxybenzoate + proton -> 2-Octaprenylphenol + Carbon dioxide in the cytosol. Octaprenyl-hydroxybenzoate decarboxylase (EC 4.1.1.98), no gene assigned.
- 2-Octaprenylphenol + 2 ATP + 3 Water + Nicotinamide adenine dinucleotide -> 2-Octaprenyl-6-hydroxyphenol + 2 ADP + 3 proton + Nicotinamide adenine dinucleotide - reduced + 2 hydrogenphosphate in the cytosol. 2-Octaprenylphenol hydroxylase (anaerobic), no gene assigned.
- 2-Octaprenyl-6-hydroxyphenol + S-Adenosyl-L-methionine -> 2-Octaprenyl-6-methoxyphenol + S-Adenosyl-L-homocysteine + proton in the cytosol. 2-octaprenyl-6-hydroxyphenol methylase (EC 2.1.1.222), no gene assigned.
- 2-Octaprenyl-6-methoxyphenol + 2 ATP + 3 Water + Nicotinamide adenine dinucleotide -> 2-Octaprenyl-6-methoxy-1,4-benzoquinol + 2 ADP + 3 proton + Nicotinamide adenine dinucleotide - reduced + 2 hydrogenphosphate in the cytosol. 2-octaprenyl-6-methoxyphenol hydroxylase (anaerobic), no gene assigned.
- 2-Octaprenyl-6-methoxy-1,4-benzoquinol + S-Adenosyl-L-methionine -> 2-Octaprenyl-3-methyl-6-methoxy- 1,4-benzoquinol + S-Adenosyl-L-homocysteine + proton in the cytosol. 2-Octaprenyl-6-methoxy-benzoquinol methylase (EC 2.1.1.201), no gene assigned.
- 2-Octaprenyl-3-methyl-6-methoxy- 1,4-benzoquinol + 2 ATP + 3 Water + Nicotinamide adenine dinucleotide -> 2-Octaprenyl-3-methyl-5-hydroxy-6-methoxy-1,4-benzoquinol + 2 ADP + 3 proton + Nicotinamide adenine dinucleotide - reduced + 2 hydrogenphosphate in the cytosol. 2-Octaprenyl-3-methyl-6-methoxy-1,4-benzoquinol hydroxylase (anaerobic), no gene assigned.
- 2-Octaprenyl-3-methyl-5-hydroxy-6-methoxy-1,4-benzoquinol + S-Adenosyl-L-methionine -> S-Adenosyl-L-homocysteine + proton + Ubiquinol-8 in the cytosol. 3-Dimethylubiquinonol 3-methyltransferase (EC 2.1.1.64), no gene assigned.
- chorismate <-> Isochorismate in the cytosol. isochorismate synthase (EC 5.4.4.2), encoded by Flavobacterium_sp._A33_bc77__testmultiplegenomes.RAST.CDS.3776 or Flavobacterium_sp._A33_bc77__testmultiplegenomes.RAST.CDS.3776.
- 2-Oxoglutarate + proton + Isochorismate -> 2-Succinyl-5-enolpyruvyl-6-hydroxy-3-cyclohexene-1-carboxylate + Carbon dioxide in the cytosol. 2-succinyl-5-enolpyruvyl-6-hydroxy-3-cyclohexene-1-carboxylic-acid synthase, encoded by Flavobacterium_sp._A33_bc77__testmultiplegenomes.RAST.CDS.855.
- 2-Succinyl-5-enolpyruvyl-6-hydroxy-3-cyclohexene-1-carboxylate -> 2-Succinyl-6-hydroxy-2,4-cyclohexadiene-1-carboxylate + Pyruvate in the cytosol. 2-succinyl-6-hydroxy-2,4-cyclohexadiene-1-carboxylate synthase (EC 4.2.99.20), no gene assigned.
- 2-Succinyl-6-hydroxy-2,4-cyclohexadiene-1-carboxylate -> Water + o-Succinylbenzoate in the cytosol. O-succinylbenzoate-CoA synthase (EC 4.2.1.113), encoded by Flavobacterium_sp._A33_bc77__testmultiplegenomes.RAST.CDS.842.
- ATP + Coenzyme A + o-Succinylbenzoate -> AMP + Diphosphate + O-Succinylbenzoyl-CoA in the cytosol. o-succinylbenzoate-CoA ligase (EC 6.2.1.26), encoded by Flavobacterium_sp._A33_bc77__testmultiplegenomes.RAST.CDS.1344.
- proton + O-Succinylbenzoyl-CoA -> 1,4-Dihydroxy-2-naphthoyl-CoA + Water in the cytosol. 1,4-dihydroxy-2-naphthoyl-CoA synthase, encoded by Flavobacterium_sp._A33_bc77__testmultiplegenomes.RAST.CDS.849.
- O-Succinylbenzoyl-CoA -> Coenzyme A + 1,4-Dihydroxy-2-naphthoate in the cytosol. naphthoate synthase (EC 4.1.3.36), encoded by Flavobacterium_sp._A33_bc77__testmultiplegenomes.RAST.CDS.849.
- 1,4-Dihydroxy-2-naphthoate + proton + all-trans-Octaprenyl diphosphate -> 2-Demethylmenaquinol 8 + Carbon dioxide + Diphosphate in the cytosol. 1,4-dihydroxy-2-naphthoate octaprenyltransferase (EC 2.5.1.74), encoded by Flavobacterium_sp._A33_bc77__testmultiplegenomes.RAST.CDS.845.
- 2-Demethylmenaquinol 8 + S-Adenosyl-L-methionine -> S-Adenosyl-L-homocysteine + proton + Menaquinol 8 in the cytosol. S-adenosylmethione:2-demthylmenaquinole methyltransferase (menaquinone 8) (EC 2.1.1.163), encoded by Flavobacterium_sp._A33_bc77__testmultiplegenomes.RAST.CDS.2989 or Flavobacterium_sp._A33_bc77__testmultiplegenomes.RAST.CDS.2988.

Genes: Flavobacterium_sp._A33_bc77__testmultiplegenomes.RAST.CDS.2989, Flavobacterium_sp._A33_bc77__testmultiplegenomes.RAST.CDS.2988, Flavobacterium_sp._A33_bc77__testmultiplegenomes.RAST.CDS.845, Flavobacterium_sp._A33_bc77__testmultiplegenomes.RAST.CDS.849, Flavobacterium_sp._A33_bc77__testmultiplegenomes.RAST.CDS.3776, Flavobacterium_sp._A33_bc77__testmultiplegenomes.RAST.CDS.855, Flavobacterium_sp._A33_bc77__testmultiplegenomes.RAST.CDS.1344, Flavobacterium_sp._A33_bc77__testmultiplegenomes.RAST.CDS.842